Amino sugar and nucleotide sugar metabolism in Chroococcidiopsis thermalis PCC 7203
Subsystem of Path2Models BMID000000142554, a genome-scale metabolic model of Chroococcidiopsis thermalis PCC 7203. It holds 33 reactions and 40 genes.
The model assigns no subsystems; reactions are grouped by the KEGG pathway of their KEGG reaction, so a group may be only a fragment of its pathway. Arrows are two-way because the pipeline did not curate directions.

- H(+) + GDP-4-dehydro-6-deoxy-alpha-D-mannose(2-) + NADPH <-> GDP-beta-L-fucose(2-) + NADP(+) in the intracellular. GDP-L-fucose:NADP+ 4-oxidoreductase (3,5-epimerizing) (EC 1.1.1.271), encoded by Chro_3082. KEGG R05692.
- H(+) + UDP-N-acetyl-3-O-(1-carboxylatovinyl)-alpha-D-glucosamine + NADPH <-> NADP(+) + UDP-N-acetyl-alpha-D-muramate in the intracellular. UDP-N-acetylmuramate:NADP+ oxidoreductase (EC 1.1.1.158), encoded by Chro_1548. KEGG R03192.
- H(+) + NADH(2-) + UDP-N-acetyl-3-O-(1-carboxylatovinyl)-alpha-D-glucosamine <-> UDP-N-acetyl-alpha-D-muramate + NAD(+) in the intracellular. UDP-N-acetylmuramate:NADP+ oxidoreductase (EC 1.1.1.158), encoded by Chro_1548. KEGG R03191.
- H2O + UDP-D-glucose(2-) + 2 NAD(+) <-> 3 H(+) + 2 NADH(2-) + UDP-alpha-D-glucuronate(3-) in the intracellular. UDP-glucose:NAD+ 6-oxidoreductase (EC 1.1.1.22), encoded by Chro_3979. KEGG R00286.
- H2O + 2 NAD(+) + GDP-alpha-D-mannose <-> 3 H(+) + 2 NADH(2-) + GDP-D-mannuronate in the intracellular. GDP-D-mannose:NAD+ 6-oxidoreductase (EC 1.1.1.132), encoded by Chro_0719. KEGG R00880.
- UDP-alpha-D-galacturonate <-> UDP-alpha-D-glucuronate(3-) in the intracellular. UDP-glucuronate 4-epimerase (EC 5.1.3.6), encoded by Chro_0096. KEGG R01385.
- H2O + GDP-4-dehydro-6-deoxy-alpha-D-mannose(2-) <-> GDP-alpha-D-mannose in the intracellular. GDP-mannose 4,6-hydro-lyase (GDP-4-dehydro-6-deoxy-D-mannose-forming) (EC 4.2.1.47), encoded by Chro_2289 or Chro_2461 or Chro_3083 or Chro_4635. KEGG R00888.
- H(+) + GTP + alpha-D-mannose 1-phosphate(2-) <-> diphosphate(3-) + GDP-alpha-D-mannose in the intracellular. GTP:alpha-D-mannose-1-phosphate guanylyltransferase (EC 2.7.7.13), encoded by Chro_3371. KEGG R00885.
- H(+) + GDP-alpha-D-mannose + phosphate <-> H(+) + GDP(2-) + alpha-D-mannose 1-phosphate(2-) in the intracellular. GDP:D-mannose-1-phosphate guanylyltransferase (EC 2.7.7.22), encoded by Chro_3371. KEGG R00883.
- alpha-D-mannose 1-phosphate(2-) <-> D-mannopyranose 6-phosphate(2-) in the intracellular. D-mannose 6-phosphate 1,6-phosphomutase (EC 5.4.2.8), encoded by Chro_3371. KEGG R01818.
- beta-D-fructofuranose 6-phosphate(2-) <-> D-mannopyranose 6-phosphate(2-) in the intracellular. D-mannose-6-phosphate aldose-ketose-isomerase (EC 5.3.1.8), encoded by Chro_4792 or Chro_5171. KEGG R00772, R01819.
- H(+) + diphosphate(3-) + CDP-D-glucose(2-) <-> H(+) + CTP(3-) + alpha-D-glucose 1-phosphate(2-) in the intracellular. CTP:alpha-D-glucose-1-phosphate cytidylyltransferase (EC 2.7.7.33), encoded by Chro_0733 or Chro_2347. KEGG R00956.
- alpha-D-glucose 6-phosphate(2-) <-> alpha-D-glucose 1-phosphate(2-) in the intracellular. alpha-D-Glucose 1-phosphate 1,6-phosphomutase (EC 5.4.2.10, 5.4.2.2, 5.4.2.5, 5.4.2.6, 5.4.2.8), encoded by Chro_3562. KEGG R00959.
- H(+) + ATP + alpha-D-glucose 1-phosphate(2-) <-> diphosphate(3-) + ADP-D-glucose in the intracellular. ATP:alpha-D-glucose-1-phosphate adenylyltransferase (EC 2.7.7.27), encoded by Chro_0920. KEGG R00948.
- H(+) + diphosphate(3-) + UDP-N-acetyl-alpha-D-glucosamine(2-) <-> H(+) + UTP (3-) + N-acetyl-alpha-D-glucosamine 1-phosphate(2-) in the intracellular. UTP:N-acetyl-alpha-D-glucosamine-1-phosphate uridylyltransferase (EC 2.7.7.23), encoded by Chro_1082. KEGG R00416.
- H(+) + CoA + N-acetyl-alpha-D-glucosamine 1-phosphate(2-) <-> acetyl-CoA(4-) + alpha-D-glucosamine 1-phosphate(1-) in the intracellular. Acetyl-CoA:D-glucosamine-1-phosphate N-acetyltransferase (EC 2.3.1.157), encoded by Chro_1082. KEGG R05332.
- H(+) + CoA + N-acetyl-D-glucosamine 6-phosphate <-> acetyl-CoA(4-) + 2-ammonio-2-deoxy-D-glucopyranose 6-phosphate(1-) in the intracellular. acetyl-CoA:D-glucosamine-6-phosphate N-acetyltransferase (EC 2.3.1.4), encoded by Chro_5511. KEGG R02058.
- L-glutamine zwitterion + beta-D-fructofuranose 6-phosphate(2-) <-> 2-ammonio-2-deoxy-D-glucopyranose 6-phosphate(1-) + L-glutamate in the intracellular. L-glutamine:D-fructose-6-phosphate isomerase (deaminating) (EC 2.6.1.16), encoded by Chro_0776 or Chro_4708. KEGG R00768.
- H2O + 2-ammonio-2-deoxy-D-glucopyranose 6-phosphate(1-) <-> NH4(+) + beta-D-fructofuranose 6-phosphate(2-) in the intracellular. D-glucosamine-6-phosphate aminohydrolase (ketol isomerizing) (EC 3.5.99.6), encoded by Chro_4708 or Chro_0776. KEGG R00765.
- beta-D-fructofuranose 6-phosphate(2-) <-> alpha-D-glucose 6-phosphate(2-) in the intracellular. alpha-D-Glucose 6-phosphate ketol-isomerase (EC 5.3.1.9), encoded by Chro_5000. KEGG R02740.
- H(+) + alpha-D-glucose 6-phosphate(2-) + ADP <-> ATP + alpha-D-glucose in the intracellular. ATP:alpha-D-glucose 6-phosphotransferase (EC 2.7.1.1, 2.7.1.2), encoded by Chro_0327 or Chro_0684 or Chro_5333. KEGG R01786.
- an oligophosphate + alpha-D-glucose <-> an oligophosphate + alpha-D-glucose 6-phosphate(2-) in the intracellular. Polyphosphate:D-glucose 6-phosphotransferase (EC 2.7.1.63), encoded by Chro_0327 or Chro_0684 or Chro_5333. KEGG R02189.
- H(+) + ADP + beta-D-fructofuranose 6-phosphate(2-) <-> beta-D-fructofuranose + ATP in the intracellular. ATP:D-fructose 6-phosphotransferase (EC 2.7.1.1, 2.7.1.4), encoded by Chro_2105. KEGG R00760, R00867.
- H2O + N-acetyl-D-glucosamine 6-phosphate <-> acetate + 2-ammonio-2-deoxy-D-glucopyranose 6-phosphate(1-) in the intracellular. N-Acetyl-D-glucosamine-6-phosphate amidohydrolase (EC 3.5.1.25), encoded by Chro_5511. KEGG R02059.
- alpha-D-glucosamine 1-phosphate(1-) <-> 2-ammonio-2-deoxy-D-glucopyranose 6-phosphate(1-) in the intracellular. D-Glucosamine 1-phosphate 1,6-phosphomutase (EC 5.4.2.10, 5.4.2.2), encoded by Chro_3544. KEGG R02060.
- H2O + UDP-N-acetyl-alpha-D-glucosamine(2-) <-> H(+) + UDP + N-acetyl-alpha-D-mannosamine in the intracellular. UDP-N-acetyl-D-glucosamine 2-epimerase (EC 3.2.1.-, 3.2.1.183, 5.1.3.14), encoded by Chro_3186. KEGG R00414.
- N-acetyl-alpha-D-mannosamine <-> N-acetyl-D-glucosamine in the intracellular. D-Mannitol:NAD+ 2-oxidoreductase (EC 5.-.-.-, 5.1.3.8), encoded by Chro_4768. KEGG R01207.
- H2O + UDP-alpha-D-6-sulfoquinovose <-> UDP-D-glucose(2-) + HSO(3)(-) in the intracellular. UDP-6-sulfo-6-deoxyglucose sulfohydrolase (EC 3.13.1.1), encoded by Chro_4417. KEGG R05775.
- UDP-D-glucose(2-) <-> UDP-alpha-D-galactose in the intracellular. UDP-glucose 4-epimerase (EC 5.1.3.2), encoded by Chro_0801 or Chro_1203 or Chro_4221 or Chro_4636 or Chro_4817. KEGG R00291.
- UDP-N-acetyl-alpha-D-glucosamine(2-) <-> UDP-N-acetyl-alpha-D-mannosamine in the intracellular. UDP-N-acetyl-D-glucosamine 2-epimerase (EC 5.1.3.14), encoded by Chro_3186. KEGG R00420.
- UDP-N-acetyl-alpha-D-glucosamine(2-) + phosphoenolpyruvate <-> UDP-N-acetyl-3-O-(1-carboxylatovinyl)-alpha-D-glucosamine + phosphate in the intracellular. Phosphoenolpyruvate:UDP-N-acetyl-D-glucosamine 1-carboxyvinyl-transferase (EC 2.5.1.7), encoded by Chro_4934. KEGG R00660.
- (R)-lactate + N-acetyl-D-glucosamine 6-phosphate <-> N-acetyl-beta-muramate 6-phosphate + H2O in the intracellular. N-acetylmuramate 6-phosphate hydro-lyase (N-acetyl-D-glucosamine 6-phosphate forming) (EC 4.2.1.126), encoded by Chro_4077. KEGG R08555.
- CDP-3,6-dideoxy-D-mannose(2-) <-> CDP-3,6-dideoxy-D-glucose(2-) in the intracellular. CDP-3,6-dideoxy-D-glucose 2-epimerase (EC 5.1.3.10), encoded by Chro_1106 or Chro_1109 or Chro_2364 or Chro_4810. KEGG R04266.

Genes: Chro_5000, Chro_3562, Chro_0327, Chro_0684, Chro_5333, Chro_3979, Chro_2105, Chro_4792, Chro_5171, Chro_3371, Chro_3082, Chro_2289, Chro_2461, Chro_3083, Chro_4635, Chro_0719, Chro_0801, Chro_1203, Chro_4221, Chro_4636, Chro_4817, Chro_0776, Chro_4708, Chro_0733, Chro_2347, Chro_0096, Chro_0920, Chro_1082, Chro_3186, Chro_5511, Chro_3544, Chro_4417, Chro_4934, Chro_1548, Chro_4077, Chro_4768, Chro_1106, Chro_1109, Chro_2364, Chro_4810